O-glycan degradation in Helicobacter pylori NQ4216
Subsystem of AGORA2 Helicobacter pylori NQ4216, a genome-scale metabolic model of Helicobacter pylori NQ4216, version 2.01. It holds 4 reactions and 1 gene.
Reactions are grouped by the subsystem they have in other AGORA2 strains.

reaction | equation | compartment | EC | gene rule | PMID
GD1b synthase | CMP-N-acetyl-beta-neuraminate(2-) + ganglioside GM1 <=> CMP + GD1b + proton | cytoplasm | - | AYS48_RS06095 | -
GD2 synthase | N-Acetyl-D-galactosaminyl-1,4-beta-N-acetylneuraminyl-2,3-alpha-D- galactosyl-1,4-beta-D-glucosylceramide + CMP-N-acetyl-beta-neuraminate(2-) <=> CMP + GD2 + proton | cytoplasm | - | AYS48_RS06095 | -
GQ1 synthase | CMP-N-acetyl-beta-neuraminate(2-) + GT1a <=> CMP + GQ1 + proton | cytoplasm | - | AYS48_RS06095 | -
GT1b synthase | CMP-N-acetyl-beta-neuraminate(2-) + N-acetylneuraminosyl-D-galactosyl-N-acetyl-D-galactosaminyl-(N-acetylneuraminosyl)-D-galactosyl-D-glucosylceramide dianion <=> CMP + GT1b + proton | cytoplasm | - | AYS48_RS06095 | -